Inositol phosphate metabolism in Bacteroidales bacterium H5 (metagenomic species pangenome msp_0428)
Subsystem of Gut microbiome atlas model msp_0428, a genome-scale metabolic model of Bacteroidales bacterium H5 (metagenomic species pangenome msp_0428). It holds 4 reactions.
The model file names no subsystems; reactions are grouped by the subsystem or pathway that their identifiers have in BiGG, VMH, KEGG or MetaCyc, so a group may be only a fragment of its pathway.

1. myo-Inositol 1-phosphate phosphahydrolase (rxn00881), EC 3.1.3.25
   H2O + Inositol 1-phosphate -> Phosphate + H+ + L-Inositol  (cytosol)

2. myo-Inositol 4-phosphate phosphahydrolase (rxn00882), EC 3.1.3.25
   H2O + Inositol 4-phosphate -> Phosphate + H+ + L-Inositol  (cytosol)

3. D-myo-Inositol 1,3,4,5-tetrakisphosphate 3-phosphohydrolase (rxn02461), EC 3.1.3.62
   H2O + Inositol 1,3,4,5-tetrakisphosphate -> Phosphate + H+ + Ins(1,4,5)P3  (cytosol)

4. ATP:1-Phosphatidyl-1D-myo-inositol 4-phosphotransferase (rxn06365), EC 2.7.1.67
   ATP + 1-Phosphatidyl-myo-inositol -> ADP + Phosphatidylinositol 4-phosphate  (cytosol)